One subsystem of 2862_or_mb1_mdr_rdr_dp_mb2_lib_bz_fix (JorgeAEP/JorgeEspejel_MasterThesis), a genome-scale metabolic model of an organism or community that the file does not name: 129 reactions and 107 genes.
The model file names no subsystems; reactions are grouped by the subsystem or pathway that their identifiers have in BiGG, VMH, KEGG or MetaCyc, so a group may be only a fragment of its pathway.

reaction | equation | compartment | EC | gene rule | PMID
3  AMP transport inout via proton symport | 3 AMP [extracellular space] + H+ [extracellular space] -> 3 AMP [cytosol] + H+ [cytosol] | several | - | - | -
3  CMP transport in via proton symport | 3 CMP [extracellular space] + H+ [extracellular space] -> 3 CMP [cytosol] + H+ [cytosol] | several | - | - | -
3  UMP transport in via proton symport | 3 UMP [extracellular space] + H+ [extracellular space] -> 3 UMP [cytosol] + H+ [cytosol] | several | - | - | -
MNXR68734 | 4-Hydroxy-benzyl alcohol [extracellular space] <-> 4-Hydroxy-benzyl alcohol [cytosol] | several | - | - | -
N-Acetyl-D-glucosamine transport via PEP:Pyr PTS | N-Acetyl-D-glucosamine [extracellular space] + Phosphoenolpyruvate [cytosol] -> N-Acetyl-D-glucosamine 6-phosphate [cytosol] + Pyruvate [cytosol] | several | - | KJDHPH_00013 or (KJDHPH_00011 and KJDHPH_00013) | -
Galactose transport via PTS | Phosphoenolpyruvate [cytosol] + D-Galactose [extracellular space] <-> Pyruvate [cytosol] + D-Galactose 6-phosphate [cytosol] | several | - | KJDHPH_00011 and KJDHPH_00013 | -
Dipeptide transport via ABC system ala-gln | Ala-Gln [extracellular space] + ATP [cytosol] + H2O [cytosol] -> ADP [cytosol] + Ala-Gln [cytosol] + H+ [cytosol] + Phosphate [cytosol] | several | - | KJDHPH_00413 | -
Dipeptide transport via ABC system ala-gly | L-alanylglycine [extracellular space] + ATP [cytosol] + H2O [cytosol] -> ADP [cytosol] + L-alanylglycine [cytosol] + H+ [cytosol] + Phosphate [cytosol] | several | - | KJDHPH_00413 | -
Dipeptide transport via ABC system ala-his | Ala-His [extracellular space] + ATP [cytosol] + H2O [cytosol] -> ADP [cytosol] + Ala-His [cytosol] + H+ [cytosol] + Phosphate [cytosol] | several | - | KJDHPH_00413 | -
Dipeptide transport via ABC system ala-leu | Ala-Leu [extracellular space] + ATP [cytosol] + H2O [cytosol] -> ADP [cytosol] + Ala-Leu [cytosol] + H+ [cytosol] + Phosphate [cytosol] | several | - | KJDHPH_00413 | -
Dipeptide transport via ABC system ala-thr | Ala-L-Thr-L [extracellular space] + ATP [cytosol] + H2O [cytosol] -> ADP [cytosol] + Ala-L-Thr-L [cytosol] + H+ [cytosol] + Phosphate [cytosol] | several | - | KJDHPH_00413 | -
L-alanine transport via ABC system | L-Alanine [extracellular space] + ATP [cytosol] + H2O [cytosol] -> ADP [cytosol] + L-Alanine [cytosol] + H+ [cytosol] + Phosphate [cytosol] | several | - | KJDHPH_00708 or KJDHPH_00710 or (KJDHPH_00611 and KJDHPH_02618 and KJDHPH_02620 and KJDHPH_02621) | -
ARBT6Pt | Arbutin 6-phosphate [extracellular space] <-> Arbutin 6-phosphate [cytosol] | several | - | - | -
Arbutin transport via PEPPyr PTS | Arbutin [extracellular space] + Phosphoenolpyruvate [cytosol] -> Arbutin 6-phosphate [cytosol] + Pyruvate [cytosol] | several | - | KJDHPH_00011 or (KJDHPH_00011 and KJDHPH_00013) | -
L-arabinose transport via ABC system | L-Arabinose [extracellular space] + ATP [cytosol] + H2O [cytosol] -> ADP [cytosol] + L-Arabinose [cytosol] + H+ [cytosol] + Phosphate [cytosol] | several | 3.6.3.17 | KJDHPH_01513 or (KJDHPH_00060 and KJDHPH_01513 and KJDHPH_05417) | -
L-arabinose transport via proton symport | L-Arabinose [extracellular space] + H+ [extracellular space] -> L-Arabinose [cytosol] + H+ [cytosol] | several | - | KJDHPH_01500 | -
L-aspartate transport via ABC system | L-Aspartate [extracellular space] + ATP [cytosol] + H2O [cytosol] -> ADP [cytosol] + L-Aspartate [cytosol] + H+ [cytosol] + Phosphate [cytosol] | several | 3.6.3.21 | KJDHPH_00708 or KJDHPH_00710 or (KJDHPH_00528 and KJDHPH_00710) or (KJDHPH_01738 and KJDHPH_01740 and KJDHPH_01741) | -
Butanesulfonate transport via ABC system | ATP [cytosol] + Butanesulfonate [extracellular space] + H2O [cytosol] -> ADP [cytosol] + Butanesulfonate [cytosol] + H+ [cytosol] + Phosphate [cytosol] | several | - | KJDHPH_02699 and KJDHPH_02700 | -
Calcium transport inout via proton antiporter | Calcium [cytosol] + H+ [extracellular space] -> Calcium [extracellular space] + H+ [cytosol] | several | - | KJDHPH_05761 | -
Cadminum transport out via antiport | Cadmium [cytosol] + H+ [extracellular space] + Potassium [extracellular space] -> Cadmium [extracellular space] + H+ [cytosol] + Potassium [cytosol] | several | - | KJDHPH_01328 | -
Choline transport via ABC system | ATP [cytosol] + Choline [extracellular space] + H2O [cytosol] -> ADP [cytosol] + Choline [cytosol] + H+ [cytosol] + Phosphate [cytosol] | several | - | KJDHPH_01081 or KJDHPH_01406 or KJDHPH_03302 | -
Choline sulfate transport in via ABC system | ATP [cytosol] + Choline sulfate [extracellular space] + H2O [cytosol] -> ADP [cytosol] + Choline sulfate [cytosol] + H+ [cytosol] + Phosphate [cytosol] | several | - | KJDHPH_01406 | -
Chromate transport out via proton antiport | Chromate [cytosol] + H+ [extracellular space] -> Chromate [extracellular space] + H+ [cytosol] | several | - | KJDHPH_04430 | -
L-cysteine transport via ABC system | ATP [cytosol] + L-Cysteine [extracellular space] + H2O [cytosol] -> ADP [cytosol] + L-Cysteine [cytosol] + H+ [cytosol] + Phosphate [cytosol] | several | 3.6.3.21 | KJDHPH_00708 or KJDHPH_00710 | -
Major Facilitator(MFS) TCDB:2.A.1.14.6 | Chloride [extracellular space] <-> Chloride [cytosol] | several | - | KJDHPH_00606 | -
Dipeptide transport via ABC system  ala asp | Ala L asp L [extracellular space] + ATP [cytosol] + H2O [cytosol] -> ADP [cytosol] + Ala L asp L [cytosol] + H+ [cytosol] + Phosphate [cytosol] | several | - | KJDHPH_00413 or (KJDHPH_00263 and KJDHPH_05597) | -
Dipeptide transport via ABC system  gly glu | ATP [cytosol] + Gly glu L [extracellular space] + H2O [cytosol] -> ADP [cytosol] + Gly glu L [cytosol] + H+ [cytosol] + Phosphate [cytosol] | several | - | KJDHPH_00413 or (KJDHPH_00263 and KJDHPH_05597) | -
Dipeptide transport via ABC system  met ala | ATP [cytosol] + H2O [cytosol] + Met L ala L C8H16N2O3S [extracellular space] -> ADP [cytosol] + H+ [cytosol] + Met L ala L C8H16N2O3S [cytosol] + Phosphate [cytosol] | several | - | KJDHPH_00413 or (KJDHPH_00263 and KJDHPH_05597) | -
Dipeptide transport via ABC system  gly asp | ATP [cytosol] + Gly asp L [extracellular space] + H2O [cytosol] -> ADP [cytosol] + Gly asp L [cytosol] + H+ [cytosol] + Phosphate [cytosol] | several | - | KJDHPH_00413 or (KJDHPH_00263 and KJDHPH_05597) | -
Dipeptide transport via ABC system  gly pro L | ATP [cytosol] + Gly pro L C7H12N2O3 [extracellular space] + H2O [cytosol] -> ADP [cytosol] + Gly pro L C7H12N2O3 [cytosol] + H+ [cytosol] + Phosphate [cytosol] | several | - | KJDHPH_00413 or (KJDHPH_00263 and KJDHPH_05597) | -
Dipeptide transport via ABC system  cgly | ATP [cytosol] + Cys Gly [extracellular space] + H2O [cytosol] -> ADP [cytosol] + Cys Gly [cytosol] + H+ [cytosol] + Phosphate [cytosol] | several | - | KJDHPH_00413 or (KJDHPH_00263 and KJDHPH_05597) | -
Dipeptide transport via ABC system  ala glu | Ala L glu L [extracellular space] + ATP [cytosol] + H2O [cytosol] -> ADP [cytosol] + Ala L glu L [cytosol] + H+ [cytosol] + Phosphate [cytosol] | several | - | KJDHPH_00413 or (KJDHPH_00263 and KJDHPH_05597) | -
Dipeptide transport via ABC system  gly asn | ATP [cytosol] + Gly asn L [extracellular space] + H2O [cytosol] -> ADP [cytosol] + Gly asn L [cytosol] + H+ [cytosol] + Phosphate [cytosol] | several | - | KJDHPH_00413 or (KJDHPH_00263 and KJDHPH_05597) | -
5-Deoxy-D-ribose transport by diffusion | 5'-deoxyribose [cytosol] -> 5'-deoxyribose [extracellular space] | several | - | - | -
Ethanesulfonate transport via ABC system | ATP [cytosol] + Ethanesulfonate [extracellular space] + H2O [cytosol] -> ADP [cytosol] + Ethanesulfonate [cytosol] + H+ [cytosol] + Phosphate [cytosol] | several | - | KJDHPH_02699 and KJDHPH_02700 | -
Iron (II) transport via ABC system | ATP [cytosol] + Fe2+ [extracellular space] + H2O [cytosol] -> ADP [cytosol] + Fe2+ [cytosol] + H+ [cytosol] + Phosphate [cytosol] | several | - | KJDHPH_01523 or KJDHPH_02635 or KJDHPH_05246 | -
Iron (III) transport via ABC system | ATP [cytosol] + Iron (Fe3+) [extracellular space] + H2O [cytosol] -> ADP [cytosol] + Iron (Fe3+) [cytosol] + H+ [cytosol] + Phosphate [cytosol] | several | 3.6.3.30 | KJDHPH_01121 or KJDHPH_05244 or KJDHPH_05246 | -
Ferric iron uptake, plasma membrane | Iron (Fe3+) [extracellular space] <-> Iron (Fe3+) [cytosol] | several | - | KJDHPH_02520 | -
D-fructose transport via PEP:Pyr PTS | D-Fructose [extracellular space] + Phosphoenolpyruvate [cytosol] -> D-Fructose 1-phosphate [cytosol] + Pyruvate [cytosol] | several | - | KJDHPH_00013 or KJDHPH_00014 or (KJDHPH_00011 and KJDHPH_00013) or (KJDHPH_00013 and KJDHPH_00170) or (KJDHPH_00011 and KJDHPH_00013 and KJDHPH_00170) | -
D-galactonate transport via proton symport, reversible | D-Galactonate [extracellular space] + H+ [extracellular space] -> D-Galactonate [cytosol] + H+ [cytosol] | several | - | - | -
Galactitol transport via PEP:Pyr PTS | Galactitol [extracellular space] + Phosphoenolpyruvate [cytosol] -> Galactitol 1-phosphate [cytosol] + Pyruvate [cytosol] | several | - | KJDHPH_00013 or (KJDHPH_00011 and KJDHPH_00013) | -
D-Galacturonate transport (transport mechanism unknown - evidence from biolog data) | D-Galacturonate [extracellular space] <-> D-Galacturonate [cytosol] | several | - | - | -
D galactose transport in via proton symport | D-Galactose [extracellular space] + H+ [extracellular space] -> D-Galactose [cytosol] + H+ [cytosol] | several | - | KJDHPH_02720 | -
D-glucosamine transport via PEP:Pyr PTS | D-Glucosamine [extracellular space] + Phosphoenolpyruvate [cytosol] -> D-Glucosamine 6-phosphate [cytosol] + Pyruvate [cytosol] | several | - | KJDHPH_00011 and KJDHPH_00013 | -
D-glucose transport via ABC system | ATP [cytosol] + D-Glucose [extracellular space] + H2O [cytosol] -> ADP [cytosol] + D-Glucose [cytosol] + H+ [cytosol] + Phosphate [cytosol] | several | 3.6.3.17 | KJDHPH_00060 or (KJDHPH_00810 and KJDHPH_03781 and KJDHPH_05029) or (KJDHPH_01728 and KJDHPH_05416 and KJDHPH_05417) | -
D-glucose transport via PEP:Pyr PTS | D-Glucose [extracellular space] + Phosphoenolpyruvate [cytosol] -> D-Glucose 6-phosphate [cytosol] + Pyruvate [cytosol] | several | - | KJDHPH_00013 or (KJDHPH_00011 and KJDHPH_00013) | -
L-glutamine transport via ABC system | ATP [cytosol] + L-Glutamine [extracellular space] + H2O [cytosol] -> ADP [cytosol] + L-Glutamine [cytosol] + H+ [cytosol] + Phosphate [cytosol] | several | 3.6.3.21 | KJDHPH_00708 or KJDHPH_00710 or KJDHPH_04637 or (KJDHPH_00528 and KJDHPH_00710) or (KJDHPH_00708 and KJDHPH_00710) or (KJDHPH_00526 and KJDHPH_00709 and KJDHPH_00710) | -
L-glutamate transport via ABC system | ATP [cytosol] + L-Glutamate [extracellular space] + H2O [cytosol] -> ADP [cytosol] + L-Glutamate [cytosol] + H+ [cytosol] + Phosphate [cytosol] | several | 3.6.3.21 | KJDHPH_00708 or KJDHPH_00710 or (KJDHPH_00528 and KJDHPH_00710) or (KJDHPH_01738 and KJDHPH_01740 and KJDHPH_01741) | -
Glycine betaine transport via ABC system | ATP [cytosol] + Glycine betaine [extracellular space] + H2O [cytosol] -> ADP [cytosol] + Glycine betaine [cytosol] + H+ [cytosol] + Phosphate [cytosol] | several | - | KJDHPH_01081 or KJDHPH_01406 or KJDHPH_03302 or KJDHPH_03443 | -
Sn-Glycerol 3-phosphate transport via ABC system | ATP [cytosol] + Glycerol 3-phosphate [extracellular space] + H2O [cytosol] -> ADP [cytosol] + Glycerol 3-phosphate [cytosol] + H+ [cytosol] + Phosphate [cytosol] | several | 3.6.3.20 | KJDHPH_01730 or (KJDHPH_01728 and KJDHPH_03781 and KJDHPH_03782 and KJDHPH_03783) | -
Gly-Cys ABC transporters | ATP [cytosol] + Gly-Cys [extracellular space] + H2O [cytosol] -> ADP [cytosol] + Gly-Cys [cytosol] + Phosphate [cytosol] + H+ [cytosol] | several | - | KJDHPH_00413 | -
Dipeptide transport via ABC system gly-gln | ATP [cytosol] + Gly-Gln [extracellular space] + H2O [cytosol] -> ADP [cytosol] + Gly-Gln [cytosol] + H+ [cytosol] + Phosphate [cytosol] | several | - | KJDHPH_00413 | -
Tripeptide transport | ATP [cytosol] + Glycine-glycine-glutamine tripeptide [extracellular space] + H2O [cytosol] -> ADP [cytosol] + Glycine-glycine-glutamine tripeptide [cytosol] + H+ [cytosol] + Phosphate [cytosol] | several | - | KJDHPH_00413 | -
Gly-Leu ABC transporters | ATP [cytosol] + Gly-Leu [extracellular space] + H2O [cytosol] -> ADP [cytosol] + Gly-Leu [cytosol] + Phosphate [cytosol] + H+ [cytosol] | several | - | KJDHPH_00413 | -
Dipeptide transport via ABC system gly-met | ATP [cytosol] + Gly-Met [extracellular space] + H2O [cytosol] -> ADP [cytosol] + Gly-Met [cytosol] + H+ [cytosol] + Phosphate [cytosol] | several | - | KJDHPH_00413 | -
Gly-Phe ABC transporters | ATP [cytosol] + Gly-Phe [extracellular space] + H2O [cytosol] -> ADP [cytosol] + Gly-Phe [cytosol] + Phosphate [cytosol] + H+ [cytosol] | several | - | KJDHPH_00413 | -
Gly-Try ABC transporters | ATP [cytosol] + Gly-Tyr [extracellular space] + H2O [cytosol] -> ADP [cytosol] + Gly-Tyr [cytosol] + Phosphate [cytosol] + H+ [cytosol] | several | - | KJDHPH_00413 | -
Glycine transport via ABC system | ATP [cytosol] + Glycine [periplasm] + H2O [cytosol] -> ADP [cytosol] + Glycine [cytosol] + H+ [cytosol] + Phosphate [cytosol] | several | - | KJDHPH_02402 or (KJDHPH_00528 and KJDHPH_00710) | -
Glutathione transport | ATP [cytosol] + Reduced glutathione [extracellular space] + H2O [cytosol] -> ADP [cytosol] + Reduced glutathione [cytosol] + H+ [cytosol] + Phosphate [cytosol] | several | - | KJDHPH_00710 or KJDHPH_03119 or (KJDHPH_00262 and KJDHPH_02243) | -
H2s transport (diffusion) | Hydrogen sulfide [cytosol] <-> Hydrogen sulfide [extracellular space] | several | - | none (spontaneous) | -
Hexanesulfonate transport via ABC system | ATP [cytosol] + H2O [cytosol] + Hexanesulfonate [extracellular space] -> ADP [cytosol] + H+ [cytosol] + Hexanesulfonate [cytosol] + Phosphate [cytosol] | several | - | KJDHPH_02699 and KJDHPH_02700 | -
L-histidine transport via ABC system | ATP [cytosol] + H2O [cytosol] + L-Histidine [extracellular space] -> ADP [cytosol] + H+ [cytosol] + L-Histidine [cytosol] + Phosphate [cytosol] | several | 3.6.3.21 | KJDHPH_00708 or KJDHPH_00710 or KJDHPH_04329 or KJDHPH_04333 | -
L-isoleucine transport via ABC system | ATP [cytosol] + H2O [cytosol] + L-Isoleucine [extracellular space] -> ADP [cytosol] + H+ [cytosol] + L-Isoleucine [cytosol] + Phosphate [cytosol] | several | - | KJDHPH_00708 or KJDHPH_00710 or (KJDHPH_00611 and KJDHPH_02618 and KJDHPH_02620 and KJDHPH_02621) | -
Inositol transport in via ABC transport | ATP [cytosol] + H2O [cytosol] + Myo-Inositol [extracellular space] -> ADP [cytosol] + H+ [cytosol] + Myo-Inositol [cytosol] + Phosphate [cytosol] | several | - | KJDHPH_00808 | -
Isethionate transport via ABC system | ATP [cytosol] + H2O [cytosol] + Isethionate [extracellular space] -> ADP [cytosol] + H+ [cytosol] + Isethionate [cytosol] + Phosphate [cytosol] | several | - | KJDHPH_02699 and KJDHPH_02700 | -
Lactose transport via ABC system (import) | ATP [cytosol] + H2O [cytosol] + Lactose [extracellular space] -> ADP [cytosol] + H+ [cytosol] + Lactose [cytosol] + Phosphate [cytosol] | several | - | KJDHPH_00060 or (KJDHPH_05030 and KJDHPH_05031) | -
Cysteate transport via ABC system | L-Cysteate [extracellular space] + ATP [cytosol] + H2O [cytosol] -> L-Cysteate [cytosol] + ADP [cytosol] + H+ [cytosol] + Phosphate [cytosol] | several | - | KJDHPH_02699 and KJDHPH_02700 | -
L-leucine transport via ABC system | ATP [cytosol] + H2O [cytosol] + L-Leucine [extracellular space] -> ADP [cytosol] + H+ [cytosol] + L-Leucine [cytosol] + Phosphate [cytosol] | several | - | KJDHPH_00708 or KJDHPH_00710 or (KJDHPH_00611 and KJDHPH_02618 and KJDHPH_02620 and KJDHPH_02621) | -
Tripeptide transport | ATP [cytosol] + H2O [cytosol] + Lysine-glutamine-glycine tripeptide [extracellular space] -> ADP [cytosol] + H+ [cytosol] + Lysine-glutamine-glycine tripeptide [cytosol] + Phosphate [cytosol] | several | - | KJDHPH_00413 | -
L lysine transport out via proton antiport reversible | H+ [extracellular space] + L-Lysine [cytosol] -> H+ [cytosol] + L-Lysine [extracellular space] | several | - | KJDHPH_00689 or KJDHPH_04514 | -
Maltohexaose transport via ABC system | ATP [cytosol] + H2O [cytosol] + Maltohexaose [extracellular space] -> ADP [cytosol] + H+ [cytosol] + Maltohexaose [cytosol] + Phosphate [cytosol] | several | - | KJDHPH_03781 and KJDHPH_04296 | -
Maltotriose transport via ABC system | ATP [cytosol] + H2O [cytosol] + Maltotriose [extracellular space] -> ADP [cytosol] + H+ [cytosol] + Maltotriose [cytosol] + Phosphate [cytosol] | several | 3.6.3 | KJDHPH_03781 and KJDHPH_04296 | -
Maltose transport via ABC system | ATP [cytosol] + H2O [cytosol] + Maltose [extracellular space] -> ADP [cytosol] + H+ [cytosol] + Maltose [cytosol] + Phosphate [cytosol] | several | 3.6.3.19 | KJDHPH_00060 or KJDHPH_00810 or KJDHPH_03781 or KJDHPH_04296 or (KJDHPH_00810 and KJDHPH_03781 and KJDHPH_05029) or (KJDHPH_01728 and KJDHPH_05416 and KJDHPH_05417) | -
Maltose transport via PEP:Pyr PTS | Maltose [extracellular space] + Phosphoenolpyruvate [cytosol] -> Maltose 6'-phosphate [cytosol] + Pyruvate [cytosol] | several | - | KJDHPH_00011 and KJDHPH_00013 | -
D-mannose transport via PEP:Pyr PTS | D-Mannose [extracellular space] + Phosphoenolpyruvate [cytosol] -> D-Mannose 6-phosphate [cytosol] + Pyruvate [cytosol] | several | - | KJDHPH_00013 or KJDHPH_00014 or (KJDHPH_00011 and KJDHPH_00013) | -
Melibiose transport (transport mechanism unknown - evidence from biolog data) | Melibiose [extracellular space] <-> Melibiose [cytosol] | several | - | - | -
D-methionine transport via ABC system | ATP [cytosol] + H2O [cytosol] + D-Methionine [extracellular space] -> ADP [cytosol] + H+ [cytosol] + D-Methionine [cytosol] + Phosphate [cytosol] | several | - | KJDHPH_02694 or KJDHPH_02696 | -
L-methionine transport via ABC system | ATP [cytosol] + H2O [cytosol] + L-Methionine [extracellular space] -> ADP [cytosol] + H+ [cytosol] + L-Methionine [cytosol] + Phosphate [cytosol] | several | - | KJDHPH_00708 or KJDHPH_00710 or KJDHPH_02694 | -
Magnesium transport in/out via permease (no H+) | Magnesium [cytosol] <-> Magnesium [extracellular space] | several | - | KJDHPH_00037 or KJDHPH_02677 or KJDHPH_05370 or KJDHPH_05501 | -
Mannitol transport via PEP:Pyr PTS | D-Mannitol [extracellular space] + Phosphoenolpyruvate [cytosol] -> D-Mannitol 1-phosphate [cytosol] + Pyruvate [cytosol] | several | - | KJDHPH_00013 or (KJDHPH_00011 and KJDHPH_00013) | -
Manganese transport via ABC system | ATP [cytosol] + H2O [cytosol] + Manganese [extracellular space] -> ADP [cytosol] + H+ [cytosol] + Manganese [cytosol] + Phosphate [cytosol] | several | 3.6.3.35 | KJDHPH_00339 | -
Manganese transport in via proton symport | H+ [extracellular space] + Manganese [extracellular space] -> H+ [cytosol] + Manganese [cytosol] | several | - | KJDHPH_02093 or KJDHPH_04589 | -
Methanesulfonate transport via ABC system | ATP [cytosol] + H2O [cytosol] + Methanesulfonate [extracellular space] -> ADP [cytosol] + H+ [cytosol] + Methanesulfonate [cytosol] + Phosphate [cytosol] | several | - | KJDHPH_02699 and KJDHPH_02700 | -
Nitrate transport in via proton symport | H+ [extracellular space] + Nitrate [extracellular space] -> H+ [cytosol] + Nitrate [cytosol] | several | - | KJDHPH_05747 | -
Octadecanoate transport via proton symport | H+ [periplasm] + Octadecanoate (n-C18:0) [periplasm] -> H+ [cytosol] + Octadecanoate (n-C18:0) [cytosol] | several | - | KJDHPH_05570 | -
Octadecenoate transport via proton symport | H+ [periplasm] + Octadecenoate (n-C18:1) [periplasm] -> H+ [cytosol] + Octadecenoate (n-C18:1) [cytosol] | several | - | KJDHPH_05570 | -
Phosphate transport in/out via three Na+ symporter | 3 Sodium [extracellular space] + Phosphate [extracellular space] -> 3 Sodium [cytosol] + Phosphate [cytosol] | several | - | KJDHPH_02607 | -
Tripeptide Opp3 transport | ATP [cytosol] + H2O [cytosol] + Proline-histidine-glutamine tripeptide [extracellular space] -> ADP [cytosol] + H+ [cytosol] + Phosphate [cytosol] + Proline-histidine-glutamine tripeptide [cytosol] | several | - | KJDHPH_00263 and KJDHPH_00264 and KJDHPH_00787 | -
L-proline transport via ABC system | ATP [cytosol] + H2O [cytosol] + L-Proline [extracellular space] -> ADP [cytosol] + H+ [cytosol] + Phosphate [cytosol] + L-Proline [cytosol] | several | - | KJDHPH_00708 or KJDHPH_00710 or KJDHPH_01081 or KJDHPH_03443 | -
Putrescine transport via ABC system | ATP [cytosol] + H2O [cytosol] + Putrescine [extracellular space] -> ADP [cytosol] + H+ [cytosol] + Phosphate [cytosol] + Putrescine [cytosol] | several | 3.6.3.31 | KJDHPH_00722 or KJDHPH_01121 or KJDHPH_02425 or KJDHPH_03815 or (KJDHPH_00722 and KJDHPH_01122) | -
Agmatine/putrescine antiporter (periplasm) | Agmatine [periplasm] + Putrescine [cytosol] <-> Agmatine [cytosol] + Putrescine [periplasm] | several | - | - | -
L-Rhamnose transport (transport mechanism unknown - evidence from biolog data) | L-Rhamnose [extracellular space] <-> L-Rhamnose [cytosol] | several | - | - | -
L-rhamnose transport (ATP-dependent) | ATP [cytosol] + H2O [cytosol] + L-Rhamnose [extracellular space] -> ADP [cytosol] + H+ [cytosol] + Phosphate [cytosol] + L-Rhamnose [cytosol] | several | - | KJDHPH_00266 and KJDHPH_05596 and KJDHPH_05597 | -
Tripeptide transport | ATP [cytosol] + H2O [cytosol] + Serine-glutamine-glycine tripeptide [extracellular space] -> ADP [cytosol] + H+ [cytosol] + Phosphate [cytosol] + Serine-glutamine-glycine tripeptide [cytosol] | several | - | KJDHPH_00413 or (KJDHPH_00263 and KJDHPH_00264 and KJDHPH_00787) | -
L-serine transport via ABC system (periplasm) | ATP [cytosol] + H2O [cytosol] + L-Serine [periplasm] -> ADP [cytosol] + H+ [cytosol] + Phosphate [cytosol] + L-Serine [cytosol] | several | - | KJDHPH_02402 | -
SKMt2 | H+ [extracellular space] + Shikimate [extracellular space] -> H+ [cytosol] + Shikimate [cytosol] | several | - | KJDHPH_02525 | -
Siderophore Mediated Iron Acquisition: Staphyloferrin A transport via ABC | ATP [cytosol] + H2O [cytosol] + Iron bound extracellular staphyloferrin B [extracellular space] -> ADP [cytosol] + Iron (Fe3+) [cytosol] + H+ [cytosol] + Phosphate [cytosol] + Staphyloferrin B [cytosol] | several | - | KJDHPH_05246 | -
STFRNBt | Staphyloferrin B [cytosol] -> Staphyloferrin B [extracellular space] | several | - | KJDHPH_02514 | -
Siderophore Mediated Iron Acquisition: Staphyloferrin B transport via ABC | ATP [cytosol] + H2O [cytosol] + Iron bound extracellular staphyloferrin A [extracellular space] -> ADP [cytosol] + Iron (Fe3+) [cytosol] + H+ [cytosol] + Phosphate [cytosol] + Staphyloferrin A [cytosol] | several | - | KJDHPH_05246 | -
Siderophore Mediated Iron Acquisition: Staphyloferrin A export | ATP [cytosol] + H2O [cytosol] + Staphyloferrin A [cytosol] -> ADP [cytosol] + H+ [cytosol] + Phosphate [cytosol] + Staphyloferrin A [extracellular space] | several | - | KJDHPH_05246 | -
Sulfate transport in via proton symport | H+ [extracellular space] + Sulfate [extracellular space] -> H+ [cytosol] + Sulfate [cytosol] | several | - | KJDHPH_04888 | -
Spermidine transport via ABC system | ATP [cytosol] + H2O [cytosol] + Spermidine [extracellular space] -> ADP [cytosol] + H+ [cytosol] + Phosphate [cytosol] + Spermidine [cytosol] | several | 3.6.3.31 | KJDHPH_02425 or (KJDHPH_00722 and KJDHPH_01122) | -
Sucrose transport via PEP:Pyr PTS | Phosphoenolpyruvate [cytosol] + Sucrose [extracellular space] -> Pyruvate [cytosol] + Sucrose 6-phosphate [cytosol] | several | - | KJDHPH_00013 or (KJDHPH_00011 and KJDHPH_00013) | -
Sulfoacetate transport via ABC system | ATP [cytosol] + H2O [cytosol] + Sulfoacetate [extracellular space] -> ADP [cytosol] + H+ [cytosol] + Phosphate [cytosol] + Sulfoacetate [cytosol] | several | - | KJDHPH_02699 and KJDHPH_02700 | -
Sulfate transport via ABC system | ATP [cytosol] + H2O [cytosol] + Sulfate [extracellular space] -> ADP [cytosol] + H+ [cytosol] + Phosphate [cytosol] + Sulfate [cytosol] | several | 3.6.3.25 | KJDHPH_00422 or KJDHPH_00552 or KJDHPH_01121 or KJDHPH_02425 or (KJDHPH_00552 and KJDHPH_00720) or (KJDHPH_00552 and KJDHPH_00721) or (KJDHPH_00552 and KJDHPH_00722) or (KJDHPH_00552 and KJDHPH_00720 and KJDHPH_00721) or (KJDHPH_00552 and KJDHPH_00720 and KJDHPH_00722) or (KJDHPH_00552 and KJDHPH_00721 and KJDHPH_00722) or (KJDHPH_00536 and KJDHPH_00537 and KJDHPH_00538 and KJDHPH_00539) or (KJDHPH_00552 and KJDHPH_00720 and KJDHPH_00721 and KJDHPH_00722) | -
Sulfur diffusion | Sulfur [extracellular space] <-> Sulfur [cytosol] | several | - | none (spontaneous) | -
L-tartrate transport (transport mechanism unknown - evidence from biolog data) | L-tartrate [extracellular space] <-> L-tartrate [cytosol] | several | - | - | -
Taurine transport via ABC system | ATP [cytosol] + H2O [cytosol] + Taurine [extracellular space] -> ADP [cytosol] + H+ [cytosol] + Phosphate [cytosol] + Taurine [cytosol] | several | 3.6.3.36 | KJDHPH_04437 or KJDHPH_04438 or (KJDHPH_02699 and KJDHPH_02700) or (KJDHPH_02706 and KJDHPH_02979) or (KJDHPH_02706 and KJDHPH_03974) | -
Trehalose  transport via ABC system | ATP [cytosol] + H2O [cytosol] + Trehalose [extracellular space] -> ADP [cytosol] + H+ [cytosol] + Phosphate [cytosol] + Trehalose [cytosol] | several | - | KJDHPH_00810 and KJDHPH_03781 and KJDHPH_05029 | -
Trehalose transport via PEP:Pyr PTS | Phosphoenolpyruvate [cytosol] + Trehalose [extracellular space] -> Pyruvate [cytosol] + Alpha,alpha'-Trehalose 6-phosphate [cytosol] | several | 2.7.1.69 | KJDHPH_00013 or (KJDHPH_00011 and KJDHPH_00013) | -
Thiosulfate transport via ABC system | ATP [cytosol] + H2O [cytosol] + Thiosulfate [extracellular space] -> ADP [cytosol] + H+ [cytosol] + Phosphate [cytosol] + Thiosulfate [cytosol] | several | 3.6.3.25 | KJDHPH_00422 or KJDHPH_00552 or (KJDHPH_00552 and KJDHPH_00720) or (KJDHPH_00552 and KJDHPH_00721) or (KJDHPH_00552 and KJDHPH_00722) or (KJDHPH_00552 and KJDHPH_00720 and KJDHPH_00721) or (KJDHPH_00552 and KJDHPH_00720 and KJDHPH_00722) or (KJDHPH_00552 and KJDHPH_00721 and KJDHPH_00722) or (KJDHPH_00552 and KJDHPH_00720 and KJDHPH_00721 and KJDHPH_00722) | -
Uracil transport in via proton symport | H+ [extracellular space] + Uracil [extracellular space] -> H+ [cytosol] + Uracil [cytosol] | several | - | KJDHPH_00384 | -
L-valine transport via ABC system | ATP [cytosol] + H2O [cytosol] + L-Valine [extracellular space] -> ADP [cytosol] + H+ [cytosol] + Phosphate [cytosol] + L-Valine [cytosol] | several | - | KJDHPH_00708 or KJDHPH_00710 or (KJDHPH_00611 and KJDHPH_02618 and KJDHPH_02620 and KJDHPH_02621) | -
D-xylose transport via ABC system | ATP [cytosol] + H2O [cytosol] + D-Xylose [extracellular space] -> ADP [cytosol] + H+ [cytosol] + Phosphate [cytosol] + D-Xylose [cytosol] | several | - | KJDHPH_05596 | -
Facilitated diffusion | Folate [extracellular space] -> Folate [cytosol] | several | - | - | -
Acetoin transport via ABC system | R Acetoin [extracellular space] + ATP [cytosol] + H2O [cytosol] -> R Acetoin [cytosol] + ADP [cytosol] + H+ [cytosol] + Phosphate [cytosol] | several | - | KJDHPH_04937 or (KJDHPH_00320 and KJDHPH_02121) | -
Acetoin efflux  via ABC system | R Acetoin [cytosol] + ATP [cytosol] + H2O [cytosol] -> R Acetoin [extracellular space] + ADP [cytosol] + H+ [cytosol] + Phosphate [cytosol] | several | - | KJDHPH_00320 and KJDHPH_02121 | -
Cobalt (Co+2) transport via diffusion (extracellular to cytoplasm) | Co2+ [cytosol] <-> Co2+ [extracellular space] | several | - | KJDHPH_00037 or KJDHPH_05370 or KJDHPH_05501 | -
Cobalt transport via ABC system | ATP [cytosol] + Co2+ [extracellular space] + H2O [cytosol] -> ADP [cytosol] + Co2+ [cytosol] + H+ [cytosol] + Phosphate [cytosol] | several | - | KJDHPH_02938 | -
Copper transport via ABC system | ATP [cytosol] + Copper [extracellular space] + H2O [cytosol] -> ADP [cytosol] + Copper [cytosol] + H+ [cytosol] + Phosphate [cytosol] | several | 3.6.3.4 | KJDHPH_02262 | -
Copper export via ATPase | ATP [cytosol] + Copper [cytosol] + H2O [cytosol] -> ADP [cytosol] + Copper [extracellular space] + H+ [cytosol] + Phosphate [cytosol] | several | 3.6.3.4 | KJDHPH_02262 or KJDHPH_05684 | -
Molybdate transport via ABC system | ATP [cytosol] + H2O [cytosol] + Molybdate [extracellular space] -> ADP [cytosol] + H+ [cytosol] + Molybdate [cytosol] + Phosphate [cytosol] | several | 3.6.3.29 | KJDHPH_00552 or KJDHPH_00721 or KJDHPH_00722 or (KJDHPH_00552 and KJDHPH_00720) or (KJDHPH_00552 and KJDHPH_00721) or (KJDHPH_00552 and KJDHPH_00722) or (KJDHPH_00721 and KJDHPH_00722) or (KJDHPH_00552 and KJDHPH_00720 and KJDHPH_00721) or (KJDHPH_00552 and KJDHPH_00720 and KJDHPH_00722) or (KJDHPH_00552 and KJDHPH_00721 and KJDHPH_00722) or (KJDHPH_00552 and KJDHPH_00720 and KJDHPH_00721 and KJDHPH_00722) | -
T06232b | ATP [cytosol] + H2O [cytosol] + Molybdate [cytosol] -> ADP [cytosol] + H+ [cytosol] + Molybdate [extracellular space] + Phosphate [cytosol] | several | 3.6.3.29 | KJDHPH_00722 | -
Nickel transport via ABC system | ATP [cytosol] + H2O [cytosol] + Nickel [extracellular space] -> ADP [cytosol] + H+ [cytosol] + Nickel [cytosol] + Phosphate [cytosol] | several | 3.6.3.24 | KJDHPH_02242 or KJDHPH_02694 | -
Nickel transport in/out via permease(noH+) | Nickel [cytosol] <-> Nickel [extracellular space] | several | - | KJDHPH_00037 | -
D-ribose transport via ABC system | ATP [cytosol] + H2O [cytosol] + D-Ribose [extracellular space] -> ADP [cytosol] + H+ [cytosol] + Phosphate [cytosol] + D-Ribose [cytosol] | several | 3.6.3.17 | KJDHPH_00060 or KJDHPH_02638 or (KJDHPH_02638 and KJDHPH_02888) or (KJDHPH_00810 and KJDHPH_03781 and KJDHPH_05029) or (KJDHPH_01728 and KJDHPH_05416 and KJDHPH_05417) | -
D ribose transport out via ABC system | ATP [cytosol] + H2O [cytosol] + D-Ribose [cytosol] -> ADP [cytosol] + H+ [cytosol] + Phosphate [cytosol] + D-Ribose [extracellular space] | several | - | KJDHPH_02638 and KJDHPH_02888 | -
Zinc transport out via antiport | H+ [extracellular space] + Potassium [extracellular space] + Zinc [cytosol] -> H+ [cytosol] + Potassium [cytosol] + Zinc [extracellular space] | several | - | KJDHPH_01328 | -
Zinc transport via ABC system | ATP [cytosol] + H2O [cytosol] + Zinc [extracellular space] -> ADP [cytosol] + H+ [cytosol] + Phosphate [cytosol] + Zinc [cytosol] | several | 3.6.3.5 | KJDHPH_03119 | -

Genes: KJDHPH_00013, KJDHPH_00011, KJDHPH_04937, KJDHPH_00320, KJDHPH_02121, KJDHPH_00413, KJDHPH_00708, KJDHPH_00710, KJDHPH_00611, KJDHPH_02618, KJDHPH_02620, KJDHPH_02621, KJDHPH_01513, KJDHPH_00060, KJDHPH_05417, KJDHPH_01500, KJDHPH_00528, KJDHPH_01738, KJDHPH_01740, KJDHPH_01741, KJDHPH_02699, KJDHPH_02700, KJDHPH_05761, KJDHPH_01328, KJDHPH_01081, KJDHPH_01406, KJDHPH_03302, KJDHPH_00037, KJDHPH_05370, KJDHPH_05501, KJDHPH_02938, KJDHPH_04430, KJDHPH_00606, KJDHPH_02262, KJDHPH_05684, KJDHPH_00263, KJDHPH_05597, KJDHPH_01523, KJDHPH_02635, KJDHPH_05246, KJDHPH_01121, KJDHPH_05244, KJDHPH_02520, KJDHPH_00014, KJDHPH_00170, KJDHPH_02720, KJDHPH_00810, KJDHPH_03781, KJDHPH_05029, KJDHPH_01728, KJDHPH_05416, KJDHPH_04637, KJDHPH_00526, KJDHPH_00709, KJDHPH_03443, KJDHPH_01730, KJDHPH_03782, KJDHPH_03783, KJDHPH_02402, KJDHPH_03119, KJDHPH_00262, KJDHPH_02243, KJDHPH_04329, KJDHPH_04333, KJDHPH_00808, KJDHPH_05030, KJDHPH_05031, KJDHPH_00689, KJDHPH_04514, KJDHPH_04296, KJDHPH_02694, KJDHPH_02696, KJDHPH_02677, KJDHPH_00339, KJDHPH_02093, KJDHPH_04589, KJDHPH_00552, KJDHPH_00721, KJDHPH_00722, KJDHPH_00720, KJDHPH_02242, KJDHPH_05747, KJDHPH_05570, KJDHPH_02607, KJDHPH_00264, KJDHPH_00787, KJDHPH_02425, KJDHPH_03815, KJDHPH_01122, KJDHPH_02638, KJDHPH_02888, KJDHPH_00266, KJDHPH_05596, KJDHPH_02525, KJDHPH_04888, KJDHPH_02514, KJDHPH_00422, KJDHPH_00536, KJDHPH_00537, KJDHPH_00538, KJDHPH_00539, KJDHPH_04437, KJDHPH_04438, KJDHPH_02706, KJDHPH_02979, KJDHPH_03974, KJDHPH_00384

Subsystem: Transport